Organism: Mus musculus
Category: Metabolite Pathway / Metabolic

Summary
A triglyceride (TG, triacylglycerol, TAG, or triacylglyceride) is an ester derived from glycerol and three fatty acids. Triglycerides are the main constituents of body fat in humans and other animals, as well as vegetable fat. They are also present in the blood to enable the bidirectional transference of adipose fat and blood glucose from the liver, and are a major component of human skin oils. (Wikipedia) De novo biosynthesis of triglycerides is also known as the phosphatidic acid pathway, and it is mainly associated with the liver and adipose tissue. All membrane-localized enzymes are coloured dark green in the image. First, dihydroxyacetone phosphate (or glycerone phosphate) from glycolysis is used by the cytosolic enzyme glycerol-3-phosphate dehydrogenase [NAD(+)] to synthesize sn-glycerol 3-phosphate. Second, the mitochondrial outer membrane enzyme glycerol-3-phosphate acyltransferase esterifies an acyl-group to the sn-1 position of sn-glycerol 3-phosphate to form 1-acyl-sn-glycerol 3-phosphate (lysophosphatidic acid or LPA). The next three steps are localized to the endoplasmic reticulum membrane. The enzyme 1-acyl-sn-glycerol-3-phosphate acyltransferase converts LPA into phosphatidic acid (1,2-diacyl-sn-glycerol 3-phosphate) by esterifying an acyl-group to the sn-2 position of the glycerol backbone. Next, magnesium-dependent phosphatidate phosphatase catalyzes the conversion of phosphatidic acid into diacylglycerol. Last, the enzyme diacylglycerol O-acyltransferase synthesizes triacylglycerol from diacylglycerol and a fatty acyl-CoA.

Reactions among these elements
1. Dihydroxyacetone phosphate + NADH => Glycerol 3-phosphate + NAD; enzyme: Glycerol-3-phosphate dehydrogenase [NAD(+)], cytoplasmic (Gpd1)
2. Eicosanoyl-CoA + Glycerol 3-phosphate => Coenzyme A + LysoPA(20:0/0:0); enzyme: Glycerol-3-phosphate acyltransferase (Gpam)
3. LysoPA(20:0/0:0) + Isooctadecanoyl-CoA => Coenzyme A + PA(20:0/i-18:0); enzyme: 1-Acyl-sn-glycerol-3-phosphate acyltransferase (Agpat2)
4. PA(20:0/i-18:0) + Water => DG(20:0/i-18:0/0:0) + Phosphate; enzyme: Phosphatidate phosphatase (Lpin1)
5. DG(20:0/i-18:0/0:0) + Docosanoyl-CoA => TG(20:0/i-18:0/22:0) + Coenzyme A; enzyme: Diacylglycerol O-acyltransferase

Proteins
Glycerol-3-phosphate dehydrogenase [NAD(+)], cytoplasmic (Gpd1, P13707); Glycerol-3-phosphate dehydrogenase [NAD(+)], cytoplasmic (Gpd1, Q5DTS5); Glycerol-3-phosphate acyltransferase; 1-acyl-sn-glycerol-3-phosphate acyltransferase

Genes in the diagram
Gpam, Agpat1, Lpin1, Dgat1

Metabolites
Coenzyme A; DG(20:0/i-18:0/0:0); Dihydroxyacetone phosphate; Docosanoyl-CoA; Eicosanoyl-CoA; Glycerol 3-phosphate; Hydrogen Ion; Isooctadecanoyl-CoA; LysoPA(20:0/0:0); NAD; NADH; PA(20:0/i-18:0); Phosphate; TG(20:0/i-18:0/22:0); Water

References
PMID 3027100, PMID 3755721, PMID 3015943, PMID 1721057, PMID 16682971, PMID 16141072, PMID 9299423, PMID 14656967, PMID 15367102, PMID 11792863, PMID 11138012, PMID 9789033

Pathway: De Novo Triacylglycerol Biosynthesis TG(20:0/i-18:0/22:0) (SMP0140785)